One subsystem of AGORA2 Desulfitobacterium hafniense Y51, a genome-scale metabolic model of Desulfitobacterium hafniense Y51, version 2.01: 8 reactions and 7 genes.

1. N-acetylglutamate synthase, EC 2.3.1.1
   Acetyl-CoA + L-glutamate -> N-acetyl-L-glutamate(2-) + Coenzyme A + proton  (cytosol)
   Genes: DSY_RS04115

2. Acetylornithine deacetylase, reversible, EC 3.5.1.14, 3.5.1.16
   N(2)-acetyl-L-ornithine + Water <-> Acetate + Ornithine  (cytosol)
   Genes: DSY_RS09580

3. ornithine carbamoyltransferase, EC 2.1.3.3
   Carbamoyl phosphate + Ornithine <-> L-citrulline + proton + hydrogenphosphate  (cytosol)
   Genes: DSY_RS04235

4. Ornithine Decarboxylase, EC 4.1.1.17
   proton + Ornithine -> Carbon dioxide + Putrescine  (cytosol)

5. Spermidine Synthase, EC 2.5.1.16
   S-Adenosylmethioninamine + Putrescine -> 5-Methylthioadenosine + proton + Spermidine  (cytosol)
   Genes: DSY_RS01330 or DSY_RS22550

6. N-acetyl-g-glutamyl-phosphate reductase, EC 1.2.1.38
   2-acetamido-5-oxopentanoate + Nicotinamide adenine dinucleotide phosphate + hydrogenphosphate <-> N-acetyl-L-gamma-glutamyl phosphate(3-) + proton + Nicotinamide adenine dinucleotide phosphate - reduced  (cytosol)
   Genes: DSY_RS04110

7. Arginase, EC 3.5.3.1
   L-arginine + Water -> Ornithine + Urea  (cytosol)
   Genes: DSY_RS04045

8. L-Glutamate 5-Semialdehyde Dehydratase (Spontaneous)
   L-Glutamate 5-semialdehyde -> 1-Pyrroline-5-carboxylate + Water + proton  (cytosol)

Subsystem: Urea cycle